Lactobacillus equigenerosi DSM 18793 = JCM 14505 (Tjmoutinho/Lactobacillus): Exchange and demand reactions
Organism: Limosilactobacillus equigenerosi DSM 18793 = JCM 14505
81 reactions.

Boundary reactions, extracellular, both ways: Urea; L-methionine R-oxide; Pb; Glycine; H+; Salicin; Cd2+; GLUM; D-Fructose; H2O; L-Glutamate; Na+; Cu2+; Glycerol-3-phosphate; L-Arabinose; D-Mannitol; GLCN; NH3; L-Arginine; Ornithine; Maltose; Phosphate; L-Methionine; Zn2+; D-Glucose; Sucrose; Dulcose; D-Serine; L-Serine; Xylose; D-Methionine; N-Acetyl-D-glucosamine; Butyro-betaine; Ursin; XAN; Sorbitol; D-Alanine; Galactose; Mg; L-Malate; D-Mannose; L-Lysine; BET; fe3; Mn2+; Co2+; ARSENOBETAINE; L-Methionine S-oxide; 2-Oxoglutarate; Hg2+; TRHL; HYXN; crotonobetaine; O2; Uracil; K+; CO2; L-Isoleucine; L-Phenylalanine; Sulfate; ocdca; Thiamin; L-Tyrosine; Menaquinone 7; L-Leucine; Folate; Riboflavin; Spermidine; L-Proline; Heme; L-Histidine; CoA; L-Valine; Guanosine; NADP; Cl-; Ca2+; S-Ribosylhomocysteine; L-Tryptophan; Putrescine.

Boundary reactions, cytosol, both ways: Biomass.